One subsystem of Fragaria_vesca_SEED_model (dengxiao01/model_contorl), a genome-scale metabolic model of Fragaria vesca: 3 reactions.
The model file names no subsystems; reactions are grouped by the subsystem or pathway that their identifiers have in BiGG, VMH, KEGG or MetaCyc, so a group may be only a fragment of its pathway.

1. transport of PEP d0
   Phosphoenolpyruvate [stroma_0] <=> Phosphoenolpyruvate [cytosol_0]
   Genes: unknown gene

2. transport of PEP m0
   Phosphoenolpyruvate [mitochondria_0] <=> Phosphoenolpyruvate [cytosol_0]
   Genes: unknown gene

3. transport of PEP x0
   Phosphoenolpyruvate [peroxisome_0] <=> Phosphoenolpyruvate [cytosol_0]
   Genes: unknown gene

Subsystem: C4 photosynthetic carbon assimilation cycle, PEPCK type